AGORA2 Escherichia coli KTE74: NAD metabolism
Organism: Escherichia coli KTE74
20 reactions and 29 genes.

- L-aspartate + Water + O2 -> Hydrogen peroxide + Ammonium + Oxaloacetate in the cytosol. L-aspartate oxidase (EC 1.4.3.16), encoded by WP_001094468.1 or A1UK_RS09715. MetaNetX MNXR81763.
- L-aspartate + Fumarate -> proton + Iminoaspartate + Succinate in the cytosol. L-aspartate oxidase (EC 1.4.3.16), no gene assigned.
- Dihydroxyacetone phosphate + Iminoaspartate -> 2 Water + hydrogenphosphate + quinolinate(2-) in the cytosol. quinolinate synthase (EC 4.1.99.-), encoded by 1182681.3.960.peg. MetaNetX MNXR84092.
- 2 proton + 5-Phospho-alpha-D-ribose 1-diphosphate + quinolinate(2-) -> Carbon dioxide + Nicotinate D-ribonucleotide + Diphosphate in the cytosol. Nicotinate-Nucleotide Diphosphorylase (Carboxylating) (EC 2.4.2.19), encoded by 1182681.3.257.peg. Rhea 12736; KEGG R03348; MetaNetX MNXR101980.
- ATP + proton + Nicotinate D-ribonucleotide -> Deamino-NAD+ + Diphosphate in the cytosol. Nicotinate-Nucleotide Adenylyltransferase (EC 2.7.7.1, 2.7.7.18), encoded by 1182681.3.868_4.peg. Rhea 22863; KEGG R03005; MetaNetX MNXR101978.
- ATP + Deamino-NAD+ + Ammonium -> AMP + proton + Nicotinamide adenine dinucleotide + Diphosphate in the cytosol. NAD synthase (nh3) (EC 6.3.1.5, 6.3.5.1), encoded by 1182681.3.2072.peg. Rhea 21191; KEGG R00189; MetaNetX MNXR101897.
- ATP + Deamino-NAD+ + L-glutamine + Water -> AMP + L-glutamate + proton + Nicotinamide adenine dinucleotide + Diphosphate in the cytosol. NAD Synthase (Glutamine-Hydrolysing) (EC 6.3.5.1), encoded by WP_001571771.1. Rhea 24387; KEGG R00257; MetaNetX MNXR97678.
- 5,6-Dimethylbenzimidazole + Nicotinate D-ribonucleotide -> N1-(5-Phospho-alpha-D-ribosyl)-5,6-dimethylbenzimidazole + proton + Nicotinate in the cytosol. Nicotinate-nucleotide dimethylbenzimidazole phosphoribosyltransferase (EC 2.4.2.21), encoded by WP_001166163.1 or A1UK_RS12650. MetaNetX MNXR3837.
- proton + Nicotinate + 5-Phospho-alpha-D-ribose 1-diphosphate -> Nicotinate D-ribonucleotide + Diphosphate in the cytosol. NAPRTase (EC 2.4.2.11), encoded by WP_001330062.1 or A1UK_RS17940. MetaNetX MNXR101910.
- Water + Nicotinate D-ribonucleotide -> Nicotinate D-ribonucleoside + hydrogenphosphate in the cytosol. Nicotinate D-Ribonucleotide Phosphohydrolase (EC 3.1.3.-, 3.1.3.5), encoded by A1UK_RS20560 or A1UK_RS02350. Rhea 30938; KEGG R03346; MetaNetX MNXR102027.
- proton + Nicotinate + alpha-D-Ribose 1-phosphate <-> Nicotinate D-ribonucleoside + hydrogenphosphate in the cytosol. nucleotide phosphatase (EC 2.4.2.1), encoded by A1UK_RS23025 or (WP_000224879.1 or WP_000283882.1). MetaNetX MNXR3856.
- L-aspartate + O2 -> Hydrogen peroxide + proton + Iminoaspartate in the cytosol. L-aspartate oxidase (EC 1.4.3.16), encoded by 1182681.3.2950.peg. MetaNetX MNXR81767.
- ATP + Nicotinamide adenine dinucleotide -> ADP + proton + Nicotinamide adenine dinucleotide phosphate in the cytosol. NAD Kinase (EC 2.7.1.23), encoded by A1UK_RS08845. Rhea 18632; KEGG R00104; MetaNetX MNXR101882.
- dTTP + Nicotinamide adenine dinucleotide -> dTDP + proton + Nicotinamide adenine dinucleotide phosphate in the cytosol. NAD kinase (dTTP) (EC 2.7.1.23), encoded by A1UK_RS08845. MetaNetX MNXR94325.
- Water + Nicotinamide adenine dinucleotide phosphate -> Nicotinamide adenine dinucleotide + hydrogenphosphate in the cytosol. NADP phosphatase (EC 3.1.3.-, 3.1.3.1, 3.1.3.2), encoded by WP_001298457.1.
- ATP + proton + NMN -> Nicotinamide adenine dinucleotide + Diphosphate in the cytosol. nicotinamide-nucleotide adenylyltransferase (EC 2.7.7.1, 2.7.7.18), encoded by A1UK_RS22995 or WP_001538019.1 or A1UK_RS19615. Rhea 21363; KEGG R00137; MetaNetX MNXR95841.
- ADP + proton + NMN -> ATP + N-Ribosylnicotinamide in the cytosol. NMN phosphatase (EC 3.1.3.2), encoded by A1UK_RS22995 or A1UK_RS22800. MetaNetX MNXR4644.
- hydrogenphosphate + N-Ribosylnicotinamide <-> proton + Nicotinamide + alpha-D-Ribose 1-phosphate in the cytosol. Purine-Nucleoside Phosphorylase (EC 2.4.2.-, 2.4.2.1), encoded by A1UK_RS23025 or (WP_000224879.1 or WP_000283882.1). KEGG R02294; MetaNetX MNXR103048.
- Water + Nicotinamide -> Nicotinate + Ammonium in the cytosol. nicotinamidase (EC 3.5.1.19), encoded by A1UK_RS13760. MetaNetX MNXR83458.
- Nicotinamide adenine dinucleotide + Nicotinamide adenine dinucleotide phosphate - reduced <-> Nicotinamide adenine dinucleotide - reduced + Nicotinamide adenine dinucleotide phosphate in the cytosol. NAD(P) transhydrogenase (B-specific) (EC 1.6.1.1), encoded by (WP_001120810.1 or A1UK_RS02235) or A1UK_RS14600 or (A1UK_RS14605 or WP_000014036.1). MetaNetX MNXR3771.

Genes: WP_001094468.1, A1UK_RS09715, 1182681.3.2950.peg, A1UK_RS08845, WP_001298457.1, 1182681.3.2072.peg, WP_001571771.1, WP_001330062.1, A1UK_RS17940, A1UK_RS22995, WP_001538019.1, A1UK_RS19615, A1UK_RS22800, A1UK_RS13760, 1182681.3.868_4.peg, WP_001166163.1, A1UK_RS12650, 1182681.3.257.peg, A1UK_RS23025, WP_000224879.1, WP_000283882.1, A1UK_RS20560, A1UK_RS02350, 1182681.3.960.peg, WP_001120810.1, A1UK_RS02235, A1UK_RS14600, A1UK_RS14605, WP_000014036.1